Pyrimidine catabolism in Staphylococcus aureus subsp aureus CIG1267
Subsystem of AGORA2 Staphylococcus aureus subsp aureus CIG1267, a genome-scale metabolic model of Staphylococcus aureus subsp aureus CIG1267, version 2.01. It holds 10 reactions and 4 genes.

1. DCMP Deaminase (DCMPDA), EC 3.5.4.12
   dCMP + H2O + H+ <=> dUMP + Ammonium  (cytosol)
   Genes: DH62_RS15035

2. 5-Nucleotidase (dUMP) (NTD1), EC 3.1.3.5, 3.1.3.89
   dUMP + H2O => Deoxyuridine + phosphate  (cytosol)
   Genes: DH62_RS06870

3. 5-Nucleotidase (UMP) (NTD2), EC 3.1.3.5
   H2O + UMP => phosphate + Uridine  (cytosol)
   Genes: DH62_RS06870

4. Pyrimidine-Nucleoside Phosphorylase (Uracil) (PYNP2r), EC 2.4.2.2, 2.4.2.3
   phosphate + Uridine <=> alpha-D-Ribose 1-phosphate + uracil  (cytosol)
   Genes: DH62_RS18835

5. pyrimidine nucleoside phosphorylase cytosine (PYNP1r), EC 2.4.2.2
   cytosine + alpha-D-Ribose 1-phosphate <=> Cytidine + phosphate  (cytosol)
   Genes: DH62_RS18835

6. Cytidine Deaminase (CYTD), EC 3.5.4.5
   Cytidine + H2O + H+ => Ammonium + Uridine  (cytosol)
   Genes: DH62_RS14935

7. 5-Nucleotidase (dCMP) (NTD3), EC 3.1.3.5, 3.1.3.89
   dCMP + H2O => Deoxycytidine + phosphate  (cytosol)
   Genes: DH62_RS06870

8. Deoxycytidine Deaminase (DCYTD), EC 3.5.4.5
   Deoxycytidine + H2O + H+ => Deoxyuridine + Ammonium  (cytosol)
   Genes: DH62_RS14935

9. 5-Nucleotidase (CMP) (NTD4), EC 3.1.3.5, 3.1.3.91
   CMP + H2O => Cytidine + phosphate  (cytosol)
   Genes: DH62_RS06870

10. 5-Nucleotidase (dTMP) (NTD5), EC 3.1.3.35, 3.1.3.5, 3.1.3.89
   dTMP + H2O => phosphate + Thymidine  (cytosol)
   Genes: DH62_RS06870